One subsystem of NT5014 (franciscozorrilla/melanie_screen_GEMs), a genome-scale metabolic model of an organism or community that the file does not name: 14 reactions and 5 genes.
The model file names no subsystems; reactions are grouped by the subsystem or pathway that their identifiers have in BiGG, VMH, KEGG or MetaCyc, so a group may be only a fragment of its pathway.

- Acetoacetyl-ACP + 11 H+ + 3 Malonyl-[acyl-carrier protein] + 8 NADPH → 3 Acyl carrier protein + 3 CO2 + Decanoyl-ACP (n-C10:0ACP) + 4 H2O + 8 NADP+ in the cytosol. Fatty acid biosynthesis (n-C10:0), encoded by (NZ_DS499577_1_63 and NZ_DS499579_1_336) or (NZ_DS499577_1_403 and NZ_DS499577_1_63 and NZ_DS499579_1_336).
- Decanoyl-ACP (n-C10:0ACP) + 3 H+ + Malonyl-[acyl-carrier protein] + 2 NADPH → Acyl carrier protein + CO2 + Dodecanoyl-ACP (n-C12:0ACP) + H2O + 2 NADP+ in the cytosol. Fatty acid biosynthesis (n-C12:0), encoded by (NZ_DS499577_1_63 and NZ_DS499579_1_336) or (NZ_DS499577_1_403 and NZ_DS499577_1_63 and NZ_DS499579_1_336).
- Dodecanoyl-ACP (n-C12:0ACP) + 3 H+ + Malonyl-[acyl-carrier protein] + 2 NADPH → Acyl carrier protein + CO2 + H2O + Myristoyl-ACP (n-C14:0ACP) + 2 NADP+ in the cytosol. Fatty acid biosynthesis (n-C14:0), encoded by (NZ_DS499577_1_63 and NZ_DS499579_1_336) or (NZ_DS499577_1_403 and NZ_DS499577_1_63 and NZ_DS499579_1_336).
- 3 H+ + Malonyl-[acyl-carrier protein] + Myristoyl-ACP (n-C14:0ACP) + 2 NADPH → Acyl carrier protein + CO2 + H2O + 2 NADP+ + Palmitoyl-ACP (n-C16:0ACP) in the cytosol. Fatty acid biosynthesis (n-C16:0), encoded by (NZ_DS499577_1_63 and NZ_DS499579_1_336) or (NZ_DS499577_1_403 and NZ_DS499577_1_63 and NZ_DS499579_1_336).
- 3 H+ + Malonyl-[acyl-carrier protein] + 2 NADPH + Palmitoyl-ACP (n-C16:0ACP) → Acyl carrier protein + CO2 + H2O + 2 NADP+ + Octadecanoyl-ACP (n-C18:0ACP) in the cytosol. Fatty acid biosynthesis (n-C18:0), encoded by (NZ_DS499577_1_63 and NZ_DS499579_1_336) or (NZ_DS499577_1_403 and NZ_DS499577_1_63 and NZ_DS499579_1_336).
- 3 H+ + Malonyl-[acyl-carrier protein] + 2 NADPH + Octadecanoyl-ACP (n-C18:0ACP) → Acyl carrier protein + CO2 + H2O + 2 NADP+ + Eicosanoyl-ACP (n-C20:0) in the cytosol. Fatty acid biosynthesis (n-C20:0), encoded by (NZ_DS499577_1_63 and NZ_DS499579_1_336) or (NZ_DS499577_1_403 and NZ_DS499577_1_63 and NZ_DS499579_1_336).
- 2 H+ + Malonyl-[acyl-carrier protein] + NADPH + Palmitoyl-ACP (n-C16:0ACP) → Acyl carrier protein + CO2 + H2O + NADP+ + Cis-octadec-11-enoyl-[acyl-carrier protein] (n-C18:1) in the cytosol. Fatty acid biosynthesis (n-C18:1), encoded by (NZ_DS499577_1_63 and NZ_DS499579_1_336) or (NZ_DS499577_1_403 and NZ_DS499577_1_63 and NZ_DS499579_1_336).
- 2 H+ + Malonyl-[acyl-carrier protein] + NADPH + Palmitoyl-ACP (n-C16:0ACP) → (R)-3-Hydroxyoctadecanoyl-[acyl-carrier protein] + Acyl carrier protein + CO2 + NADP+ in the cytosol. KAS HP2, encoded by (NZ_DS499577_1_63 and NZ_DS499579_1_336) or (NZ_DS499577_1_403 and NZ_DS499577_1_63 and NZ_DS499579_1_336).
- 2 H+ + Malonyl-[acyl-carrier protein] + Myristoyl-ACP (n-C14:0ACP) + NADPH → Acyl carrier protein + CO2 + H2O + Cis-hexadec-9-enoyl-[acyl-carrier protein] (n-C16:1) + NADP+ in the cytosol. Fatty acid biosynthesis (n-C16:1), encoded by (NZ_DS499577_1_63 and NZ_DS499579_1_336) or (NZ_DS499577_1_403 and NZ_DS499577_1_63 and NZ_DS499579_1_336).
- 2 H+ + Malonyl-[acyl-carrier protein] + Myristoyl-ACP (n-C14:0ACP) + NADPH → R-3-hydroxypalmitoyl-[acyl-carrier protein] + Acyl carrier protein + CO2 + NADP+ in the cytosol. KAS HP, encoded by (NZ_DS499577_1_63 and NZ_DS499579_1_336) or (NZ_DS499577_1_403 and NZ_DS499577_1_63 and NZ_DS499579_1_336).
- Dodecanoyl-ACP (n-C12:0ACP) + 2 H+ + Malonyl-[acyl-carrier protein] + NADPH → Acyl carrier protein + CO2 + H2O + NADP+ + Cis-tetradec-7-enoyl-[acyl-carrier protein] (n-C14:1) in the cytosol. Fatty acid biosynthesis (n-C14:1), encoded by (NZ_DS499577_1_63 and NZ_DS499579_1_336) or (NZ_DS499577_1_403 and NZ_DS499577_1_63 and NZ_DS499579_1_336).
- Acetyl-CoA + 23 H+ + 8 Malonyl-CoA + 16 NADPH → 8 CO2 + 9 CoA + 7 H2O + 16 NADP+ + Octadecanoate (n-C18:0) in the cytosol. B-ketoacyl synthetase (octadecanoate) (EC 2.3.1.41), encoded by NZ_DS499580_1_22 or (NZ_DS499577_1_403 and NZ_DS499577_1_63 and NZ_DS499580_1_22) or (NZ_DS499577_1_403 and NZ_DS499577_1_63 and NZ_DS499580_1_22 and NZ_DS499581_1_93).
- Acetyl-CoA + 22 H+ + 8 Malonyl-CoA + 15 NADPH → 8 CO2 + 9 CoA + 7 H2O + 15 NADP+ + Octadecenoate (n-C18:1) in the cytosol. B-ketoacyl synthetase (n-C18:1), encoded by NZ_DS499580_1_22 or (NZ_DS499577_1_403 and NZ_DS499577_1_63 and NZ_DS499580_1_22) or (NZ_DS499577_1_403 and NZ_DS499577_1_63 and NZ_DS499580_1_22 and NZ_DS499581_1_93).
- Acetyl-CoA + 19 H+ + 7 Malonyl-CoA + 13 NADPH → 7 CO2 + 8 CoA + 6 H2O + Hexadecenoate (n-C16:1) + 13 NADP+ in the cytosol. B-ketoacyl synthetase (n-C16:1), encoded by NZ_DS499580_1_22 or (NZ_DS499577_1_403 and NZ_DS499577_1_63 and NZ_DS499580_1_22) or (NZ_DS499577_1_403 and NZ_DS499577_1_63 and NZ_DS499580_1_22 and NZ_DS499581_1_93).

Genes: NZ_DS499577_1_63, NZ_DS499579_1_336, NZ_DS499577_1_403, NZ_DS499580_1_22, NZ_DS499581_1_93

Subsystem: Fatty acid synthesis